Path2Models BMID000000141653: Peptidoglycan biosynthesis
Organism: Caldisericum exile (strain DSM 21853 / NBRC 104410 / AZM16c01)
14 reactions and 11 genes.
The model assigns no subsystems; reactions are grouped by the KEGG pathway of their KEGG reaction, so a group may be only a fragment of its pathway. Arrows are two-way because the pipeline did not curate directions.

reaction | equation | compartment | EC | gene rule | PMID
MNXR5251_i: UDP-N-acetylmuramoyl-L-alanyl-D-glutamyl-meso-2,6-diaminoheptanedioate:D-alanyl-D-alanine ligase(ADP-forming) | H(+) + UDP-N-acetylmuramoyl-L-alanyl-D-glutamyl-6-carboxy-L-lysyl-D-alanyl-D-alanine + ADP + phosphate <=> UDP-N-acetylmuramoyl-L-alanyl-D-gamma-glutamyl-meso-2,6-diaminoheptanedioate(4-) + ATP + D-alanyl-D-alanine | intracellular | 6.3.2.10, 6.3.2.15 | CSE_11850 | -
MNXR614_i: D-alanine:D-alanine ligase (ADP-forming) | H(+) + D-alanyl-D-alanine + ADP + phosphate <=> 2 D-alanine zwitterion + ATP | intracellular | 6.3.2.4 | CSE_11780 or CSE_14320 | -
MNXR56012_i: UDP-N-acetylmuramoyl-L-alanyl-D-glutamyl-L-lysine:alanyl-D-alanine ligase (ADP-forming) | H(+) + ADP + UDP-N-acetyl-alpha-D-muramoyl-L-alanyl-gamma-D-glutamyl-L-lysyl-D-alanyl-D-alanine + phosphate <=> ATP + D-alanyl-D-alanine + UDP-N-acetylmuramoyl-L-alanyl-D-gamma-glutamyl-L-lysine(3-) | intracellular | 6.3.2.10 | CSE_11850 | -
MNXR5186_i: UDP-N-acetylmuramoyl-L-alanyl-D-glutamate:(L)-meso-2,6-diaminoheptanedioate gamma-ligase (ADP-forming) | H(+) + UDP-N-acetylmuramoyl-L-alanyl-D-gamma-glutamyl-meso-2,6-diaminoheptanedioate(4-) + ADP + phosphate <=> ATP + meso-2,6-diaminopimelic acid dizwitterion + UDP-N-acetylmuramoyl-L-alanyl-D-glutamate(4-) | intracellular | 6.3.2.13 | CSE_11860 | -
MNXR5205_i: UDP-N-acetylmuramoyl-L-alanine:D-glutamate ligase(ADP-forming) | H(+) + ADP + phosphate + UDP-N-acetylmuramoyl-L-alanyl-D-glutamate(4-) <=> UDP-N-acetylmuramoyl-L-alaninate(3-) + ATP + D-glutamate | intracellular | 6.3.2.9 | CSE_11830 | -
MNXR55986_i: UDP-N-acetylmuramate:L-alanine ligase (ADP-forming) | H(+) + UDP-N-acetylmuramoyl-L-alaninate(3-) + ADP + phosphate <=> ATP + L-alanine zwitterion + UDP-N-acetyl-alpha-D-muramate | intracellular | 6.3.2.8 | CSE_11800 | -
MNXR56251_i: UDP-N-acetylmuramate:NADP+ oxidoreductase | H(+) + NADH(2-) + UDP-N-acetyl-3-O-(1-carboxylatovinyl)-alpha-D-glucosamine <=> UDP-N-acetyl-alpha-D-muramate + NAD(+) | intracellular | 1.1.1.158 | CSE_11790 | -
MNXR55988_i: UDP-N-acetylmuramate:NADP+ oxidoreductase | H(+) + UDP-N-acetyl-3-O-(1-carboxylatovinyl)-alpha-D-glucosamine + NADPH <=> NADP(+) + UDP-N-acetyl-alpha-D-muramate | intracellular | 1.1.1.158 | CSE_11790 | -
MNXR56541_i: undecaprenyl-diphosphate phosphohydrolase | H2O + Undecaprenyl diphosphate <=> H(+) + ditrans,octacis-undecaprenyl phosphate + phosphate | intracellular | 3.6.1.27 | CSE_08730 | -
MNXR59903_i: UDPMurAc(oyl-L-Ala-D-gamma-Glu-L-Lys-D-Ala-D-Ala):undecaprenyl-phosphate phospho-N-acetylmuramoyl-pentapeptide-transferase | undecaprenyldiphosphonato-N-acetylmuramoyl-L-alanyl-D-gamma-glutamyl-L-lysyl-D-alanyl-D-alanine + UMP(2-) <=> UDP-N-acetyl-alpha-D-muramoyl-L-alanyl-gamma-D-glutamyl-L-lysyl-D-alanyl-D-alanine + ditrans,octacis-undecaprenyl phosphate | intracellular | 2.7.8.13 | CSE_11840 | -
MNXR36199_i: UDP-N-acetylmuramoyl-L-alanyl-gamma-D-glutamyl-meso-2,6-diaminopimeloyl-D-alanyl-D-alanine:undecaprenyl-phosphate phospho-N-acetylmuramoyl-pentapeptide-transferase | UDP-N-acetylmuramoyl-L-alanyl-D-glutamyl-6-carboxy-L-lysyl-D-alanyl-D-alanine + ditrans,octacis-undecaprenyl phosphate <=> N-acetylmuramoyl-L-alanyl-D-glutamyl-meso-2,6-diaminopimelyl-D-alanyl-D-alanine-diphosphoundecaprenol + UMP(2-) | intracellular | 2.7.8.13 | CSE_11840 | -
MNXR55985_i: UDP-N-acetyl-D-glucosamine:undecaprenyl-diphospho-N-acetylmuramoyl-L-alanyl-gamma-D-glutamyl-meso-2,6-diaminopimeloyl-D-alanyl-D-alanine 4-beta-N-acetylglucosaminlytransferase | H(+) + N-acetylmuramoyl-L-alanyl-D-glutamyl-meso-2,6-diaminopimelyl-D-alanyl-D-alanine-diphosphoundecaprenyl-N-acetylglucosamine + UDP <=> N-acetylmuramoyl-L-alanyl-D-glutamyl-meso-2,6-diaminopimelyl-D-alanyl-D-alanine-diphosphoundecaprenol + UDP-N-acetyl-alpha-D-glucosamine(2-) | intracellular | 2.4.1.227 | CSE_11810 | -
MNXR55980_i: Phosphoenolpyruvate:UDP-N-acetyl-D-glucosamine 1-carboxyvinyl-transferase | UDP-N-acetyl-alpha-D-glucosamine(2-) + phosphoenolpyruvate <=> UDP-N-acetyl-3-O-(1-carboxylatovinyl)-alpha-D-glucosamine + phosphate | intracellular | 2.5.1.7 | CSE_07490 | -
MNXR55984_i: UDP-N-acetyl-D-glucosamine:N-acetyl-alpha-D-muramyl(oyl-L-Ala-gamma-D-Glu-L-Lys-D-Ala-D-Ala)-diphosphoundecaprenol 4-beta-N-acetylglucosaminlytransferase | H(+) + undecaprenyldiphosphonato-N-acetyl-(N-acetylglucosaminyl)muramoyl-L-alanyl-gamma-D-glutamyl-L-lysyl-D-alanyl-D-alanine + UDP <=> undecaprenyldiphosphonato-N-acetylmuramoyl-L-alanyl-D-gamma-glutamyl-L-lysyl-D-alanyl-D-alanine + UDP-N-acetyl-alpha-D-glucosamine(2-) | intracellular | 2.4.1.227 | CSE_11810 | -

Genes: CSE_11850, CSE_11860, CSE_11800, CSE_11830, CSE_11780, CSE_14320, CSE_07490, CSE_11790, CSE_08730, CSE_11810, CSE_11840